Phosphatidylcholine Biosynthesis PC(18:3(9Z,12Z,15Z)/20:5(5Z,8Z,11Z,14Z,17Z)) (SMP0070236, PW071252)

Organism: Mus musculus
Category: Metabolic

Reactions
1. Ethanolamine + Adenosine triphosphate => Adenosine diphosphate + Hydrogen Ion + O-Phosphoethanolamine; catalyst: Choline kinase alpha (Chka); EC 2.7.1.82
2. Cytidine triphosphate + O-Phosphoethanolamine => CDP-Ethanolamine + Pyrophosphate; catalyst: Ethanolamine-phosphate cytidylyltransferase (Pcyt2); EC 2.7.7.14
3. DG(18:3(9Z,12Z,15Z)/20:5(5Z,8Z,11Z,14Z,17Z)/0:0) + CDP-Ethanolamine => Cytidine monophosphate + PE(18:3(9Z,12Z,15Z)/20:5(5Z,8Z,11Z,14Z,17Z)); catalyst: Choline/ethanolaminephosphotransferase 1 (Cept1)
4. Transport: PE(18:3(9Z,12Z,15Z)/20:5(5Z,8Z,11Z,14Z,17Z)) [Endoplasmic Reticulum Membrane] => PE(18:3(9Z,12Z,15Z)/20:5(5Z,8Z,11Z,14Z,17Z)) [Mitochondrial membrane]
5. Transport: PE(18:3(9Z,12Z,15Z)/20:5(5Z,8Z,11Z,14Z,17Z)) [Mitochondrial Inner Membrane] => PE(18:3(9Z,12Z,15Z)/20:5(5Z,8Z,11Z,14Z,17Z)) [Mitochondrial membrane]
6. PE(18:3(9Z,12Z,15Z)/20:5(5Z,8Z,11Z,14Z,17Z)) + S-Adenosylmethionine => S-Adenosylhomocysteine + PE-NMe(18:3(9Z,12Z,15Z)/20:5(5Z,8Z,11Z,14Z,17Z)); catalyst: Phosphatidylethanolamine N-methyltransferase (Pemt)
7. PE-NMe(18:3(9Z,12Z,15Z)/20:5(5Z,8Z,11Z,14Z,17Z)) + S-Adenosylmethionine => S-Adenosylhomocysteine + PE-NMe2(18:3(9Z,12Z,15Z)/20:5(5Z,8Z,11Z,14Z,17Z)); catalyst: Phosphatidylethanolamine N-methyltransferase (Pemt); EC 2.1.1.71
8. PE-NMe2(18:3(9Z,12Z,15Z)/20:5(5Z,8Z,11Z,14Z,17Z)) + S-Adenosylmethionine => S-Adenosylhomocysteine + PC(18:3(9Z,12Z,15Z)/20:5(5Z,8Z,11Z,14Z,17Z)); catalyst: Phosphatidylethanolamine N-methyltransferase (Pemt); EC 2.1.1.71
9. Transport: PC(18:3(9Z,12Z,15Z)/20:5(5Z,8Z,11Z,14Z,17Z)) [Endoplasmic Reticulum Membrane] => PC(18:3(9Z,12Z,15Z)/20:5(5Z,8Z,11Z,14Z,17Z)) [Mitochondrial membrane]
10. Choline + Adenosine triphosphate => Adenosine diphosphate + Phosphorylcholine; catalyst: Choline kinase alpha (Chka)
11. Cytidine triphosphate + Phosphorylcholine => CDP-Choline + Pyrophosphate; catalyst: Choline-phosphate cytidylyltransferase A (Pcyt1a); EC 2.7.7.15
12. DG(18:3(9Z,12Z,15Z)/20:5(5Z,8Z,11Z,14Z,17Z)/0:0) + CDP-Choline => Cytidine monophosphate + PC(18:3(9Z,12Z,15Z)/20:5(5Z,8Z,11Z,14Z,17Z)) + Hydrogen Ion; catalyst: Choline/ethanolaminephosphotransferase 1 (Cept1)
13. PS(18:3(9Z,12Z,15Z)/20:5(5Z,8Z,11Z,14Z,17Z)) => Carbon dioxide + PE(18:3(9Z,12Z,15Z)/20:5(5Z,8Z,11Z,14Z,17Z)); catalyst: Phosphatidylserine decarboxylase proenzyme, mitochondrial (Pisd)

Proteins
Choline-phosphate cytidylyltransferase A (Pcyt1a, P49586); Ethanolamine-phosphate cytidylyltransferase (Pcyt2, Q922E4); Choline kinase alpha (Chka, O54804); Choline/ethanolaminephosphotransferase 1 (Cept1, Q8BGS7); Phosphatidylethanolamine N-methyltransferase (Pemt, Q61907); Phosphatidylserine decarboxylase proenzyme, mitochondrial (Pisd, Q8BSF4)

Metabolites
Adenosine diphosphate; Adenosine triphosphate; CDP-Choline; CDP-Ethanolamine; Carbon dioxide; Choline; Cytidine monophosphate; Cytidine triphosphate; DG(18:3(9Z,12Z,15Z)/20:5(5Z,8Z,11Z,14Z,17Z)/0:0); Ethanolamine; Hydrogen Ion; O-Phosphoethanolamine; PC(18:3(9Z,12Z,15Z)/20:5(5Z,8Z,11Z,14Z,17Z)); PE(18:3(9Z,12Z,15Z)/20:5(5Z,8Z,11Z,14Z,17Z)); PE-NMe(18:3(9Z,12Z,15Z)/20:5(5Z,8Z,11Z,14Z,17Z)); PE-NMe2(18:3(9Z,12Z,15Z)/20:5(5Z,8Z,11Z,14Z,17Z)); PS(18:3(9Z,12Z,15Z)/20:5(5Z,8Z,11Z,14Z,17Z)); Phosphorylcholine; Pyrophosphate; S-Adenosylhomocysteine; S-Adenosylmethionine

Summary
Phosphatidylcholines (PC) are a class of phospholipids that incorporate a phosphocholine headgroup into a diacylglycerol backbone. They are the most abundant phospholipid in eukaryotic cell membranes and has both structural and signalling roles. In eukaryotes, there exist two phosphatidylcholine biosynthesis pathways: the Kennedy pathway and the methylation pathway. The Kennedy pathway begins with the direct phosphorylation of free choline into phosphocholine followed by conversion into CDP-choline and subsequently phosphatidylcholine. It is the major synthesis route in animals. The methylation pathway involves the 3 successive methylations of phosphatidylethanolamine to form phosphatidylcholine. The first reaction of the Kennedy pathway involves the cytosol-localized enzyme choline/ethanolamine kinase catalyzing the conversion of choline into phosphocholine. Second, choline-phosphate cytidylyltransferase, localized to the endoplasmic reticulum membrane, catalyzes the conversion of phosphocholine to CDP-choline. Last, choline/ethanolaminephosphotransferase catalyzes phosphatidylcholine biosynthesis from CDP-choline. It requires either magnesium or manganese ions as cofactors. A parallel Kennedy pathway forms phosphatidylethanolamine from ethanolamine - the only difference being a different enzyme, ethanolamine-phosphate cytidylyltransferase, catalyzing the second step. Phosphatidylethanolamine is also synthesized from phosphatidylserine in the mitochondrial membrane by phosphatidylserine decarboxylase. Phosphatidylethanolamine funnels into the methylation pathway in which phosphatidylethanolamine N-methyltransferase (PEMT) then catalyzes three sequential N-methylation steps to convert phosphatidylethanolamine to phosphatidylcholine. PEMT uses S-adenosyl-L-methionine as a methyl donor.